Gut microbiome atlas model msp_0015: Purine metabolism
Organism: Roseburia faecis (metagenomic species pangenome msp_0015)
67 reactions.
The model file names no subsystems; reactions are grouped by the subsystem or pathway that their identifiers have in BiGG, VMH, KEGG or MetaCyc, so a group may be only a fragment of its pathway.

- H2O + ATP → ADP + Phosphate + H+ in the cytosol. ATP phosphohydrolase (protein-secreting) (EC 3.6.1.3, 3.6.1.5, 3.6.1.8, 3.6.1.15, 3.6.3.1, 3.6.3.2, 3.6.3.3, 3.6.3.4, 3.6.3.5, 3.6.3.6, 3.6.3.7, 3.6.3.8, 3.6.3.9, 3.6.3.10, 3.6.3.11, 3.6.3.12, 3.6.3.14, 3.6.3.15, 3.6.3.16, 3.6.3.17, 3.6.3.18, 3.6.3.19, 3.6.3.20, 3.6.3.21, 3.6.3.22, 3.6.3.23, 3.6.3.24, 3.6.3.25, 3.6.3.26, 3.6.3.27, 3.6.3.28, 3.6.3.29, 3.6.3.30, 3.6.3.31, 3.6.3.32, 3.6.3.33, 3.6.3.34, 3.6.3.35, 3.6.3.36, 3.6.3.37, 3.6.3.38, 3.6.3.39, 3.6.3.40, 3.6.3.41, 3.6.3.42, 3.6.3.43, 3.6.3.44, 3.6.3.46, 3.6.3.47, 3.6.3.48, 3.6.3.49, 3.6.3.50, 3.6.3.51, 3.6.3.52, 3.6.3.53, 3.6.4.1, 3.6.4.2, 3.6.4.3, 3.6.4.4, 3.6.4.5, 3.6.4.6, 3.6.4.7, 3.6.4.8, 3.6.4.9, 3.6.4.10, 3.6.4.11, 3.6.1.-), no gene assigned.
- ATP → PPi + cAMP in the cytosol. ATP pyrophosphate-lyase (cyclizing) (EC 4.6.1.1), no gene assigned.
- ATP + AMP ⇌ 2 ADP in the cytosol. ATP:AMP phosphotransferase (EC 2.7.4.3), no gene assigned.
- ATP + CO2 + NH3 ⇌ ADP + H+ + Carbamoylphosphate in the cytosol. ATP:carbamate phosphotransferase (EC 2.7.2.2), no gene assigned.
- H2O + AMP ⇌ ribose-5-phosphate + Adenine in the cytosol. AMP phosphoribohydrolase (EC 3.2.2.4), no gene assigned.
- PRPP + Adenine → PPi + AMP in the cytosol. AMP:pyrophosphate phosphoribosyltransferase (EC 2.4.2.7, 2.4.2.8), no gene assigned.
- H2O + H+ + Adenine → NH3 + HYXN in the cytosol. Adenine aminohydrolase (EC 3.5.4.2), no gene assigned.
- PRPP + HYXN → PPi + IMP in the cytosol. IMP:pyrophosphate phosphoribosyltransferase (EC 2.4.2.8), no gene assigned.
- H2O + IMP → Phosphate + H+ + Inosine in the cytosol. Inosine 5'-monophosphate phosphohydrolase (EC 3.1.3.5, 3.1.3.5), no gene assigned.
- Phosphate + H+ + Inosine ⇌ HYXN + Ribose 1-phosphate in the cytosol. inosine:orthophosphate ribosyltransferase (EC 2.4.2.1, 2.4.2.15), no gene assigned.
- H2O + NAD + HYXN ⇌ NADH + H+ + XAN in the cytosol. Xanthine:NAD+ oxidoreductase (EC 1.17.1.4, 1.1.1.204), no gene assigned.
- H2O + NAD + XAN → NADH + H+ + Urate in the cytosol. xanthine:NAD+ oxidoreductase (EC 1.17.1.4, 1.1.1.204), no gene assigned.
- PRPP + XAN → PPi + XMP in the cytosol. XMP:pyrophosphate phosphoribosyltransferase (EC 2.4.2.22, 2.4.2.8), no gene assigned.
- H2O + NAD + IMP ⇌ NADH + H+ + XMP in the cytosol. IMP:NAD+ oxidoreductase (EC 1.1.1.205), no gene assigned.
- ATP + NH3 + XMP ⇌ PPi + AMP + H+ + GMP in the cytosol. Xanthosine-5'-phosphate:ammonia ligase (AMP-forming) (EC 6.3.4.1, 6.3.5.2), no gene assigned.
- ATP + GMP ⇌ ADP + GDP in the cytosol. ATP:(d)GMP phosphotransferase (EC 2.7.4.8), no gene assigned.
- H2O + GMP → Phosphate + H+ + Guanosine in the cytosol. Guanosine 5'-monophosphate phosphohydrolase (EC 3.1.3.5, 3.1.3.5), no gene assigned.
- Phosphate + H+ + Guanosine ⇌ Guanine + Ribose 1-phosphate in the cytosol. guanosine:orthophosphate ribosyltransferase (EC 2.4.2.1, 2.4.2.15), no gene assigned.
- PRPP + Guanine → PPi + GMP in the cytosol. GMP:pyrophosphate phosphoribosyltransferase (EC 2.4.2.7, 2.4.2.8, 2.4.2.22), no gene assigned.
- H2O + H+ + Guanine → NH3 + XAN in the cytosol. Guanine aminohydrolase (EC 3.5.4.3), no gene assigned.
- Phosphate + H+ + Xanthosine ⇌ XAN + Ribose 1-phosphate in the cytosol. Xanthosine:orthophosphate ribosyltransferase (EC 2.4.2.1), no gene assigned.
- Phosphate + H+ + Adenosine ⇌ Adenine + Ribose 1-phosphate in the cytosol. Adenosine:orthophosphate ribosyltransferase (EC 2.4.2.1), no gene assigned.
- Phosphate + H+ + Deoxyadenosine ⇌ Adenine + deoxyribose-1-phosphate in the cytosol. Deoxyadenosine:orthophosphate ribosyltransferase (EC 2.4.2.1, 2.4.2.4), no gene assigned.
- Phosphate + H+ + Deoxyguanosine ⇌ Guanine + deoxyribose-1-phosphate in the cytosol. Deoxyguanosine:orthophosphate ribosyltransferase (EC 2.4.2.1, 2.4.2.4), no gene assigned.
- Phosphate + H+ + Deoxyinosine ⇌ HYXN + deoxyribose-1-phosphate in the cytosol. Deoxyinosine:orthophosphate ribosyltransferase (EC 2.4.2.1, 2.4.2.4), no gene assigned.
- H2O + ATP + L-Glutamine + XMP → PPi + AMP + L-Glutamate + H+ + GMP in the cytosol. Xanthosine-5'-phosphate:L-glutamine amido-ligase (AMP-forming) (EC 6.3.5.2), no gene assigned.
- H2O + XMP → Phosphate + H+ + Xanthosine in the cytosol. Xanthosine 5'-phosphate phosphohydrolase (EC 3.1.3.5, 3.1.3.5), no gene assigned.
- H2O + IMP ⇌ FAICAR in the cytosol. IMP 1,2-hydrolase (decyclizing) (EC 3.5.4.10), no gene assigned.
- GTP + L-Aspartate + IMP ⇌ Phosphate + GDP + 2 H+ + Adenylosuccinate in the cytosol. IMP:L-aspartate ligase (GDP-forming) (EC 6.3.4.4), no gene assigned.
- Adenylosuccinate ⇌ AMP + Fumarate in the cytosol. N6-(1,2-Dicarboxyethyl)AMP AMP-lyase (EC 4.3.2.2), no gene assigned.
- SAICAR ⇌ Fumarate + AICAR in the cytosol. 1-(5'-Phosphoribosyl)-5-amino-4-(N-succinocarboxamide)-imidazole (EC 4.3.2.2), no gene assigned.
- 10-Formyltetrahydrofolate + AICAR → Tetrahydrofolate + FAICAR in the cytosol. 10-Formyltetrahydrofolate:5'-phosphoribosyl-5-amino-4- (EC 2.1.2.3), no gene assigned.
- H2O + AMP → Phosphate + H+ + Adenosine in the cytosol. Adenosine 5'-monophosphate phosphohydrolase (EC 3.1.3.5, 3.1.3.5), no gene assigned.
- H2O + H+ + Adenosine → NH3 + Inosine in the cytosol. Adenosine aminohydrolase (EC 3.5.4.4), no gene assigned.
- H2O + AppppA → ATP + AMP in the cytosol. P1,P4-Bis(5'-adenosyl) tetraphosphate nucleotidohydrolase (EC 3.6.1.17), no gene assigned.
- H2O + GTP → PPi + GMP in the cytosol. Guanosine 5'-triphosphate pyrophosphohydrolase (EC 3.6.1.8, 3.6.1.19), no gene assigned.
- ATP + GTP → AMP + Guanosine 5'-triphosphate,3'-diphosphate in the cytosol. ATP:GTP 3'-pyrophosphotransferase (EC 2.7.6.5), no gene assigned.
- H2O + Guanosine 5'-triphosphate,3'-diphosphate → Phosphate + H+ + Guanosine 3',5'-bis(diphosphate) in the cytosol. Guanosine 3'-diphosphate 5'-triphosphate 5'-phosphohydrolase (EC 3.6.1.11, 3.6.1.40), no gene assigned.
- GDP + Phosphoenolpyruvate → Pyruvate + GTP in the cytosol. GTP:pyruvate O2-phosphotransferase (EC 2.7.1.40), no gene assigned.
- GTP → PPi + cGMP in the cytosol. GTP pyrophosphate-lyase (cyclizing) (EC 4.6.1.1, 4.6.1.2), no gene assigned.
- ATP + Sulfate + H+ → PPi + APS in the cytosol. ATP:sulfate adenylyltransferase (EC 2.7.7.4), no gene assigned.
- ATP + APS → ADP + 3-phosphoadenylylsulfate in the cytosol. ATP:adenylylsulfate 3'-phosphotransferase (EC 2.7.1.25), no gene assigned.
- H2O + ITP → PPi + IMP in the cytosol. Inosine 5'-triphosphate pyrophosphohydrolase (EC 3.6.1.8, 3.6.1.19), no gene assigned.
- H2O + ADPribose → AMP + ribose-5-phosphate in the cytosol. ADPribose ribophosphohydrolase (EC 3.6.1.13), no gene assigned.
- H2O + L-Glutamine + PRPP → PPi + L-Glutamate + 5-Phosphoribosylamine in the cytosol. 5-Phosphoribosylamine:pyrophosphate phosphoribosyltransferase (EC 2.4.2.14), no gene assigned.
- ATP + Glycine + 5-Phosphoribosylamine → ADP + Phosphate + H+ + GAR in the cytosol. 5-Phospho-D-ribosylamine:glycine ligase (ADP-forming) (EC 6.3.4.13), no gene assigned.
- 10-Formyltetrahydrofolate + GAR → H+ + Tetrahydrofolate + N-Formyl-GAR in the cytosol. 10-Formyltetrahydrofolate:5'-phosphoribosylglycinamide (EC 2.1.2.2), no gene assigned.
- H2O + ATP + L-Glutamine + N-Formyl-GAR → ADP + Phosphate + L-Glutamate + H+ + 5'-Phosphoribosylformylglycinamidine in the cytosol. 5'-Phosphoribosylformylglycinamide:L-glutamine amido-ligase (EC 6.3.5.3), no gene assigned.
- ATP + 5'-Phosphoribosylformylglycinamidine ⇌ ADP + Phosphate + H+ + AIR in the cytosol. 2-(Formamido)-N1-(5-phosphoribosyl)acetamidine cyclo-ligase (EC 6.3.3.1), no gene assigned.
- H2O + GppppG → GTP + GMP in the cytosol. P1,P4-Bis(5'-nucleosyl)-tetraphosphate nucleotidohydrolase (EC 3.6.1.17), no gene assigned.
- H2O + H+ + Deoxyadenosine → NH3 + Deoxyinosine in the cytosol. Deoxyadenosine aminohydrolase (EC 3.5.4.4), no gene assigned.
- H2O + XppppX → XMP + XTP in the cytosol. P1,P4-Bis(5'-nucleosyl)-tetraphosphate nucleotidohydrolase (EC 3.6.1.17), no gene assigned.
- H2O + XTP → PPi + XMP in the cytosol. XTP pyrophosphohydrolase (EC 3.6.1.19), no gene assigned.
- H2O + dITP → PPi + dIMP in the cytosol. 2'-Deoxyinosine-5'-triphosphate pyrophosphohydrolase (EC 3.6.1.19), no gene assigned.
- H2O + 2',3'-Cyclic AMP → 3'-AMP in the cytosol. 2',3'-Cyclic AMP 3'-nucleotidohydrolase (EC 3.1.4.16), no gene assigned.
- H2O + 3'-AMP → Phosphate + H+ + Adenosine in the cytosol. 3'-Adenosine monophosphate phosphohydrolase (EC 3.1.3.6), no gene assigned.
- PRPP + 5-Amino-4-imidazolecarboxyamide → PPi + AICAR in the cytosol. 1-(5'-Phosphoribosyl)-5-amino-4-imidazolecarboxamide:pyrophosphate (EC 2.4.2.7), no gene assigned.
- ATP + L-Aspartate + 5'-Phosphoribosyl-4-carboxy-5-aminoimidazole → ADP + Phosphate + 2 H+ + SAICAR in the cytosol. 1-(5-Phosphoribosyl)-5-amino-4-carboxyimidazole:L-aspartate ligase (EC 6.3.2.6), no gene assigned.
- H2O + 2',3'-Cyclic GMP → Gp in the cytosol. 2',3'-Cyclic GMP 3'-nucleotidohydrolase (EC 3.1.4.16), no gene assigned.
- H2O + Gp → Phosphate + H+ + Guanosine in the cytosol. Guanosine 3'-phosphate phosphohydrolase (EC 3.1.3.6), no gene assigned.
- 5'-Phosphoribosyl-4-carboxy-5-aminoimidazole → H+ + 5-phosphoribosyl-5-carboxyaminoimidazole in the cytosol. 5-carboxyamino-1-(5-phospho-D-ribosyl)imidazole carboxymutase (EC 5.4.99.18), no gene assigned.
- GTP + trdrd → H2O + dGTP + trdox in the cytosol. Ribonucleotide reductase: GTP (EC 1.17.4.2), no gene assigned.
- H2O + dGTP → PPi + dGMP in the cytosol. 2'-Deoxyguanosine 5'-triphosphate pyrophosphohydrolase (EC 3.6.1.19), no gene assigned.
- H2O + dGMP → Phosphate + H+ + Deoxyguanosine in the cytosol. 2'-Deoxyguanosine 5'-monophosphate phosphohydrolase (EC 3.1.3.5, 3.1.3.5), no gene assigned.
- H+ + Deoxyguanosine + Triphosphate → H2O + dGTP in the cytosol. dGTP triphosphohydrolase (EC 3.1.5.1), no gene assigned.
- ATP + dGMP ⇌ ADP + dGDP in the cytosol. ATP:(d)GMP phosphotransferase (EC 2.7.4.12, 2.7.4.8), no gene assigned.
- Phosphoenolpyruvate + dGDP → Pyruvate + dGTP in the cytosol. dATP:pyruvate O2-phosphotransferase (EC 2.7.1.40), no gene assigned.